blankName (saracardoso/Metabolic_Models): Fatty acid biosynthesis
Organism: Homo sapiens
62 reactions and 22 genes.

1. MAR00709, EC 3.1.2.2, 3.1.2.22
   H2O + palmitoyl-CoA → CoA + H+ + palmitate  (peroxisome)
   Genes: ACOT7 or ACOT2 or PPT1 or BAAT or ACOT4 or ACOT1 or ACOT6 or PPT2 or EGFL8
   Evidence: PMID 10092594, 6151837 Closed in the default model.

2. MAR02172, EC 3.1.2.14, 3.1.2.21
   dodecanoyl-[ACP] + H2O → [ACP] + H+ + lauric acid  (cytosol)
   Genes: OLAH or FASN Closed in the default model.

3. MAR02150, EC 2.3.1.85
   [ACP] + acetyl-CoA → acetyl-[ACP] + CoA  (cytosol)
   Genes: FASN
   Evidence: PMID 11750882, 4452359, 6137188, 7567999, 7834997, 8962082 Closed in the default model.

4. MAR02151, EC 2.3.1.85, 2.3.1.39
   [ACP] + malonyl-CoA → CoA + malonyl-[ACP]  (cytosol)
   Genes: MCAT or FASN
   Evidence: PMID 11750882, 12882974, 4452359, 6137188, 7567999, 7834997, 8962082 Closed in the default model.

5. 3-Oxoacyl-Acp Synthase, Mitochondrial Polyunsaturated Fatty Acid Biosynthesis (MAR02322), EC 2.3.1.85
   H+ + hexadecanoyl-[ACP] + malonyl-[ACP] → [ACP] + CO2 + 3-Oxostearoyl-ACP  (cytosol)
   Genes: OXSM
   Evidence: PMID 11750882, 4452359, 6137188, 7567999, 7834997, 8962082 Closed in the default model.

6. Fatty Acid Synthase Polyunsaturated Fatty Acid Biosynthesis (MAR02323), EC 2.3.1.85
   H+ + NADPH + 3-Oxostearoyl-ACP → NADP+ + 3-Hydroxystearoyl-ACP  (cytosol)
   Genes: FASN
   Evidence: PMID 11750882, 4452359, 6137188, 7567999, 7834997, 8962082 Closed in the default model.

7. Fatty Acid Synthase Polyunsaturated Fatty Acid Biosynthesis (MAR02325), EC 2.3.1.85
   3-Hydroxystearoyl-ACP → H2O + (2E)-Octadecenoyl-ACP  (cytosol)
   Genes: FASN
   Evidence: PMID 7567999 Closed in the default model.

8. Fatty Acid Synthase Polyunsaturated Fatty Acid Biosynthesis (MAR02327), EC 2.3.1.85
   H+ + NADPH + (2E)-Octadecenoyl-ACP → NADP+ + Stearoyl-ACP  (cytosol)
   Genes: FASN
   Evidence: PMID 7567999 Closed in the default model.

9. Oleoyl-Acp Hydrolase (MAR02329), EC 2.3.1.85
   H2O + Stearoyl-ACP → [ACP] + H+ + stearate  (cytosol)
   Genes: OLAH
   Evidence: PMID 7567999 Closed in the default model.

10. MAR02177, EC 3.1.2.14, 2.3.1.85
   H2O + tetradecanoyl-[ACP] → [ACP] + H+ + myristic acid  (cytosol)
   Genes: OLAH or FASN Closed in the default model.

11. MAR02182, EC 3.1.2.14, 2.3.1.85
   H2O + hexadecanoyl-[ACP] → [ACP] + H+ + palmitate  (cytosol)
   Genes: OLAH or FASN
   Evidence: PMID 7567999 Closed in the default model.

12. Fas180 (MAR11305), EC 2.7.1.91
   3 H+ + malonyl-CoA + 2 NADPH + palmitate → CO2 + CoA + H2O + 2 NADP+ + stearate  (cytosol)
   Evidence: PMID 22041191 Closed in the default model.

13. MAR02248, EC 3.1.2.14, 2.3.1.85
   H2O + tridecanoyl-[ACP] → [ACP] + H+ + tridecylic acid  (cytosol)
   Genes: OLAH or FASN Closed in the default model.

14. MAR02253, EC 3.1.2.14, 2.3.1.85
   H2O + pentadecanoyl-[ACP] → [ACP] + H+ + pentadecylic acid  (cytosol)
   Genes: OLAH or FASN Closed in the default model.

15. MAR02258, EC 3.1.2.14, 2.3.1.85
   H2O + heptadecanoyl-[ACP] → [ACP] + H+ + margaric acid  (cytosol)
   Genes: OLAH or FASN Closed in the default model.

16. Fatty Acyl Coenzyme A Desaturase (N-C18:2CoA -> N-C18:3CoA) (MAR00145), EC 1.14.19.1
   H+ + linolenoyl-CoA + NADH + O2 → (6Z,9Z,12Z,15Z)-octadecatetraenoyl-CoA + 2 H2O + NAD+  (cytosol)
   Genes: FADS2 Closed in the default model.

17. Fatty-Acyl Coenzyme A Elongation (N-C20:4CoA) (MAR00745), EC 2.3.1.86
   (6Z,9Z,12Z,15Z)-octadecatetraenoyl-CoA + 5 H+ + malonyl-CoA + 4 NADPH + O2 → (8Z,11Z,14Z,17Z)-eicosatetraenoyl-CoA + CO2 + CoA + 3 H2O + 4 NADP+  (cytosol)
   Genes: ELOVL5 or ELOVL4 or ELOVL6 or ELOVL2
   Evidence: PMID 11138005, 15189125 Closed in the default model.

18. Fatty Acyl Coenzyme A Desaturase (N-C20:4CoA -> N-C20:5CoA) (MAR00186), EC 1.14.19.1
   (8Z,11Z,14Z,17Z)-eicosatetraenoyl-CoA + H+ + NADH + O2 → (5Z,8Z,11Z,14Z,17Z)-eicosapentaenoyl-CoA + 2 H2O + NAD+  (cytosol)
   Genes: FADS1

19. Fatty-Acyl Coenzyme A Elongation (N-C20:5CoA) (MAR00749), EC 2.3.1.86
   (5Z,8Z,11Z,14Z,17Z)-eicosapentaenoyl-CoA + 5 H+ + malonyl-CoA + 4 NADPH + O2 → (7Z,10Z,13Z,16Z,19Z)-docosapentaenoyl-CoA + CO2 + CoA + 3 H2O + 4 NADP+  (cytosol)
   Genes: ELOVL5 or ELOVL4 or ELOVL6 or ELOVL2
   Evidence: PMID 11138005, 15189125 Closed in the default model.

20. Fatty Acyl Coenzyme A Desaturase (N-C18:2CoA -> N-C18:3CoA) (MAR00152), EC 1.14.99.25
   H+ + linoleoyl-CoA + NADH + O2 → gamma-linolenoyl-CoA + 2 H2O + NAD+  (cytosol)
   Genes: FADS2 or FADS1

21. Fatty-Acyl Coenzyme A Elongation (N-C18:3CoA) (MAR00743), EC 2.3.1.86
   gamma-linolenoyl-CoA + 5 H+ + malonyl-CoA + 4 NADPH + O2 → CO2 + CoA + dihomo-gamma-linolenoyl-CoA + 3 H2O + 4 NADP+  (cytosol)
   Genes: ELOVL5 or ELOVL4 or ELOVL6 or ELOVL2
   Evidence: PMID 11138005, 15189125 Closed in the default model.

22. Fatty Acyl Coenzyme A Desaturase (N-C20:3CoA -> N-C20:4CoA) (MAR00181), EC 1.14.19.1
   dihomo-gamma-linolenoyl-CoA + H+ + NADH + O2 → arachidonyl-CoA + 2 H2O + NAD+  (cytosol)
   Genes: FADS1

23. Fatty-Acyl Coenzyme A Elongation (N-C20:4CoA) (MAR00747), EC 2.3.1.86
   arachidonyl-CoA + 5 H+ + malonyl-CoA + 4 NADPH + O2 → (7Z,10Z,13Z,16Z)-docosatetraenoyl-CoA + CO2 + CoA + 3 H2O + 4 NADP+  (cytosol)
   Genes: ELOVL5 or ELOVL4 or ELOVL6 or ELOVL2
   Evidence: PMID 11138005, 15189125 Closed in the default model.

24. Fatty Acyl Coenzyme A Desaturase (N-C22:4CoA -> N-C22:5CoA) (MAR00205), EC 1.14.19.1
   H+ + NADH + O2 + (7Z,10Z,13Z,16Z)-docosatetraenoyl-CoA → (4Z,7Z,10Z,13Z,16Z)-docosapentaenoyl-CoA + 2 H2O + NAD+  (peroxisome)

25. Fatty Acyl Coenzyme A Desaturase (N-C22:5CoA -> N-C22:6CoA) (MAR00218), EC 1.14.19.1
   H+ + NADH + O2 + (7Z,10Z,13Z,16Z,19Z)-docosapentaenoyl-CoA → (4Z,7Z,10Z,13Z,16Z,19Z)-docosahexaenoyl-CoA + 2 H2O + NAD+  (peroxisome) Closed in the default model.

26. Fatty Acyl Coenzyme A Synthase (N-C8:0CoA), Lumped Reaction (MAR01036), EC 2.3.1.86
   acetyl-CoA + 9 H+ + 3 malonyl-CoA + 6 NADPH → 3 CO2 + 3 CoA + 3 H2O + 6 NADP+ + octanoyl-CoA  (cytosol)
   Genes: FASN
   Evidence: PMID 11756679, 15507492, 2669958 Closed in the default model.

27. Fatty Acyl Coenzyme A Synthase (N-C10:0CoA) (MAR01012), EC 2.3.1.86
   3 H+ + malonyl-CoA + 2 NADPH + octanoyl-CoA → CO2 + CoA + decanoyl-CoA + H2O + 2 NADP+  (cytosol)
   Evidence: PMID 11756679, 15507492, 2669958 Closed in the default model.

28. Fatty-Acyl Coenzyme A Synthase (N-C12:0CoA) (MAR01019), EC 2.3.1.86
   decanoyl-CoA + 3 H+ + malonyl-CoA + 2 NADPH → CO2 + CoA + H2O + lauroyl-CoA + 2 NADP+  (cytosol)
   Evidence: PMID 11756679, 15507492 Closed in the default model.

29. Fatty-Acyl Coenzyme A Synthase (N-C14:0CoA) (MAR01024), EC 2.3.1.86
   3 H+ + lauroyl-CoA + malonyl-CoA + 2 NADPH → CO2 + CoA + H2O + myristoyl-CoA + 2 NADP+  (cytosol)
   Evidence: PMID 11756679, 15507492, 2669958 Closed in the default model.

30. Fatty-Acyl Coenzyme A Synthase (N-C16:0CoA) (MAR01031), EC 2.3.1.86
   3 H+ + malonyl-CoA + myristoyl-CoA + 2 NADPH → CO2 + CoA + H2O + 2 NADP+ + palmitoyl-CoA  (cytosol)
   Evidence: PMID 11756679, 15507492, 2669958 Closed in the default model.

31. Palmitoyl Coenzyme A Desaturase (N-C16:0CoA -> N-C16:1CoA) (MAR00144), EC 1.14.19.1
   H+ + NADH + O2 + palmitoyl-CoA → 2 H2O + NAD+ + palmitoleoyl-CoA  (cytosol)
   Genes: SCD
   Evidence: PMID 14967823 Closed in the default model.

32. RE3241C (MAR03618), EC 2.3.1.16
   H+ + malonyl-CoA + palmitoleoyl-CoA → CO2 + CoA + 3-Oxo-Cis-9-Octadecenoyl Coenzyme A  (cytosol)
   Genes: ELOVL5 or ELOVL4 or ELOVL6 or ELOVL2
   Evidence: PMID 10970790 Closed in the default model.

33. RE3242C (MAR03620), EC 2.3.1.16
   H+ + NADPH + 3-Oxo-Cis-9-Octadecenoyl Coenzyme A → NADP+ + 3(S)-Hydroxy-Cis-9-Octadecenoyl Coenzyme A  (cytosol)
   Evidence: PMID 10970790 Closed in the default model.

34. RE3243C (MAR03623), EC 4.2.1.17
   3(S)-Hydroxy-Cis-9-Octadecenoyl Coenzyme A → H2O + Trans,Cis-2,9-Octadecadienoyl Coenzyme A  (cytosol)
   Evidence: PMID 10970790, 11567032, 2114179 Closed in the default model.

35. RE3244C (MAR03745), EC 5.1.99.4
   H+ + NADPH + Trans,Cis-2,9-Octadecadienoyl Coenzyme A → NADP+ + oleoyl-CoA  (cytosol)
   Evidence: PMID 10970790 Closed in the default model.

36. Fatty Acyl Coenzyme A Desaturase (N-C18:1CoA -> N-C18:2CoA) (MAR00149), EC 1.14.99.25
   H+ + NADH + O2 + oleoyl-CoA → (6Z,9Z)-octadecadienoyl-CoA + 2 H2O + NAD+  (cytosol)
   Genes: FADS2 Closed in the default model.

37. Fatty-Acyl Coenzyme A Synthase (N-C18:0CoA) (MAR01032), EC 2.3.1.86
   3 H+ + malonyl-CoA + 2 NADPH + palmitoyl-CoA → CO2 + CoA + H2O + 2 NADP+ + stearoyl-CoA  (cytosol)
   Evidence: PMID 11756679, 15507492, 2669958 Closed in the default model.

38. Stearoyl Coenzyme A Desaturase (N-C18:0CoA -> N-C18:1CoA) (MAR00146), EC 1.14.19.1
   H+ + NADH + O2 + stearoyl-CoA → 2 H2O + NAD+ + oleoyl-CoA  (cytosol)
   Genes: SCD
   Evidence: PMID 14967823

39. Stearoyl Coenzyme A Desaturase (N-C18:0CoA -> N-C18:1CoA) (MAR00147), EC 1.14.19.1
   H+ + NADH + O2 + stearoyl-CoA → 2 H2O + NAD+ + 11-Octadecenoyl Coenzyme A  (cytosol)
   Genes: SCD
   Evidence: PMID 14967823

40. Fatty Acyl Coenzyme A Desaturase (N-C18:1CoA -> N-C18:2CoA) (MAR00150), EC 1.14.19.1
   H+ + NADH + O2 + 11-Octadecenoyl Coenzyme A → (6Z,9Z)-octadecadienoyl-CoA + 2 H2O + NAD+  (cytosol)
   Genes: FADS2 Closed in the default model.

41. Stearoyl Coenzyme A Desaturase (N-C18:0CoA -> N-C18:1CoA) (MAR00148), EC 1.14.19.1
   H+ + NADH + O2 + stearoyl-CoA → (2E)-octadecenoyl-CoA + 2 H2O + NAD+  (cytosol)
   Genes: SCD
   Evidence: PMID 14967823 Closed in the default model.

42. Fatty Acyl Coenzyme A Desaturase (N-C18:1CoA -> N-C18:2CoA) (MAR00151), EC 1.14.99.25
   (2E)-octadecenoyl-CoA + H+ + NADH + O2 → (6Z,9Z)-octadecadienoyl-CoA + 2 H2O + NAD+  (cytosol)
   Genes: FADS2

43. Desaturation of Myristic Acid to 9-Tetradecenoic Acid (MAR09938), EC 1.14.19.1
   H+ + myristoyl-CoA + NADH + O2 → 2 H2O + NAD+ + Tetradecenoyl Coenzyme A (N-C14:1)  (cytosol)
   Genes: FADS2 Closed in the default model.

44. B-Ketoacyl Synthetase (Palmitate, N-C16:0) (MAR01471), EC 2.3.1.85
   acetyl-CoA + 20 H+ + 7 malonyl-CoA + 14 NADPH → 7 CO2 + 8 CoA + 6 H2O + 14 NADP+ + palmitate  (cytosol)
   Evidence: PMID 11756679, 15507492, 2669958 Closed in the default model.

45. (3R)-3-Hydroxytetradecanoyl-[Acyl-Carrier-Protein]:NADP+ Oxidoreductase Fatty Acid Biosynthesis (MAR02185), EC 2.3.1.85
   HMA + NADP+ → 3-oxotetradecanoyl-[ACP] + H+ + NADPH  (cytosol)
   Genes: FASN
   Evidence: PMID 11750882, 4452359, 6137188, 7567999, 7834997, 8962082 Closed in the default model.

46. RE0569E (MAR02494)
   H+ + malonyl-CoA + eicosanoyl-CoA → CO2 + CoA + 3-oxodocosanoyl-CoA  (extracellular)
   Genes: LOXL2
   Evidence: PMID 10479480 Closed in the default model.

47. RE3241R (MAR03619), EC 2.3.1.16
   H+ + malonyl-CoA + palmitoleoyl-CoA → CO2 + CoA + 3-Oxo-Cis-9-Octadecenoyl Coenzyme A  (endoplasmic reticulum)
   Genes: ELOVL5 or ELOVL1 or ELOVL6 or ELOVL2
   Evidence: PMID 10970790 Closed in the default model.

48. RE3242R (MAR03621), EC 4.2.1.17
   H+ + NADPH + 3-Oxo-Cis-9-Octadecenoyl Coenzyme A → NADP+ + 3(S)-Hydroxy-Cis-9-Octadecenoyl Coenzyme A  (endoplasmic reticulum)
   Genes: ELOVL1
   Evidence: PMID 10970790 Closed in the default model.

49. RE3243R (MAR03624), EC 4.2.1.17
   3(S)-Hydroxy-Cis-9-Octadecenoyl Coenzyme A → H2O + Trans,Cis-2,9-Octadecadienoyl Coenzyme A  (endoplasmic reticulum)
   Genes: ELOVL1
   Evidence: PMID 10970790, 11567032, 2114179 Closed in the default model.

50. RE3244R (MAR03749)
   H+ + NADPH + Trans,Cis-2,9-Octadecadienoyl Coenzyme A → NADP+ + oleoyl-CoA  (endoplasmic reticulum)
   Genes: ELOVL1
   Evidence: PMID 10970790 Closed in the default model.

51. RE3224R (MAR03604)
   H+ + malonyl-CoA + oleoyl-CoA → CO2 + CoA + 3-oxo-11-cis-eicosenoyl-CoA  (endoplasmic reticulum)
   Genes: ELOVL5 or ELOVL1 or ELOVL6 or ELOVL2
   Evidence: PMID 10970790 Closed in the default model.

52. RE3227R (MAR03607)
   H+ + NADPH + 3-oxo-11-cis-eicosenoyl-CoA → NADP+ + 3(S)-hydroxy-11-cis-eicosenoyl-CoA  (endoplasmic reticulum)
   Genes: ELOVL1
   Evidence: PMID 10970790 Closed in the default model.

53. RE3228R (MAR03608)
   3(S)-hydroxy-11-cis-eicosenoyl-CoA → H2O + trans,cis-2,11-eicosadienoyl-CoA  (endoplasmic reticulum)
   Genes: ELOVL1
   Evidence: PMID 10970790 Closed in the default model.

54. RE3229R (MAR03609)
   H+ + NADPH + trans,cis-2,11-eicosadienoyl-CoA → (11Z)-eicosenoyl-CoA + NADP+  (endoplasmic reticulum)
   Genes: ELOVL1
   Evidence: PMID 10970790 Closed in the default model.

55. RE3225R (MAR03605)
   (11Z)-eicosenoyl-CoA + H+ + malonyl-CoA → CO2 + CoA + 3-oxo-13cis-docosenoyl-CoA  (endoplasmic reticulum)
   Genes: ELOVL5 or ELOVL1 or ELOVL6 or ELOVL2
   Evidence: PMID 10970790 Closed in the default model.

56. RE3230R (MAR03610)
   H+ + NADPH + 3-oxo-13cis-docosenoyl-CoA → NADP+ + 3(S)-hydroxy-13-cis-docosenoyl-CoA  (endoplasmic reticulum)
   Genes: ELOVL1
   Evidence: PMID 10970790 Closed in the default model.

57. RE3231R (MAR03611)
   3(S)-hydroxy-13-cis-docosenoyl-CoA → H2O + trans,cis-2,13-docosadienoyl-CoA  (endoplasmic reticulum)
   Genes: ELOVL1
   Evidence: PMID 10970790 Closed in the default model.

58. RE3232R (MAR03612)
   H+ + NADPH + trans,cis-2,13-docosadienoyl-CoA → (13Z)-docosenoyl-CoA + NADP+  (endoplasmic reticulum)
   Genes: ELOVL1
   Evidence: PMID 10970790 Closed in the default model.

59. RE3226R (MAR03606)
   (13Z)-docosenoyl-CoA + H+ + malonyl-CoA → CO2 + CoA + 3-oxo-cis-15-tetracosaenoyl-CoA  (endoplasmic reticulum)
   Genes: ELOVL5 or ELOVL1 or ELOVL6 or ELOVL2
   Evidence: PMID 10970790 Closed in the default model.

60. RE3234R (MAR03615), EC 1.1.1.35
   H+ + NADPH + 3-oxo-cis-15-tetracosaenoyl-CoA → NADP+ + 3(S)-hydroxy-cis-15-tetracosaenoyl-CoA  (endoplasmic reticulum)
   Genes: ELOVL1
   Evidence: PMID 10970790 Closed in the default model.

61. RE3235R (MAR03616), EC 1.1.1.35
   3(S)-hydroxy-cis-15-tetracosaenoyl-CoA → H2O + trans,cis-2,15-tetracosadienoyl-CoA  (endoplasmic reticulum)
   Genes: ELOVL1
   Evidence: PMID 10970790 Closed in the default model.

62. RE3236R (MAR03617)
   H+ + NADPH + trans,cis-2,15-tetracosadienoyl-CoA → (15Z)-tetracosenoyl-CoA + NADP+  (endoplasmic reticulum)
   Genes: ELOVL1
   Evidence: PMID 10970790 Closed in the default model.